AGORA2 Salmonella enterica subsp enterica serovar Typhimurium str STm9: Selenoamino acid metabolism
Organism: Salmonella enterica subsp enterica serovar Typhimurium str STm9
3 reactions and 4 genes.

1. Se-Adenosylselenohomocysteine Hydrolase (SEAHCYSHYD), EC 3.3.1.1
   H2O + Se-Adenosylselenohomocysteine -> Adenosine + Selenohomocysteine  (cytosol)
   Genes: WP_001007166.1
   MetaNetX MNXR4794

2. Selenophosphate Synthase (SELNPS), EC 2.7.9.3
   ATP + H2O + Selenide -> AMP + phosphate + Selenophosphate  (cytosol)
   Genes: B577_RS29925 or WP_000434523.1
   MetaNetX MNXR84186

3. selenocysteine synthase (SELCYSS), EC 2.9.1.1
   Selenophosphate + L-Seryl-tRNA(Sec) -> H+ + phosphate + L-Selenocysteinyl-tRNA(Sec)  (cytosol)
   Genes: WP_000933996.1

Genes: WP_001007166.1, WP_000933996.1, B577_RS29925, WP_000434523.1